TCA cycle II (plants and fungi) in Acidaminococcus fermentans DSM 20731
Subsystem of Generated by homology with MetaCyc database (JunGeng/Microbiota-D3), a genome-scale metabolic model of Acidaminococcus fermentans DSM 20731. It holds 3 reactions and 2 genes.

1. fumarase;fumarate hydratase;fumarase C;fumarase A;fumarase B (FUMHYDR-RXN), EC 4.2.1.2
   (S)-malate ⇌ fumarate + H2O  (system)
   Genes: fumC [WP_012939376.1]
   Rhea 12463; KEGG R01082

2. citrate hydro-lyase;citrate dehydratase;citrate hydro-lyase (cis-aconitate-forming);aconitase;aconitate hydratase;Cytoplasmic aconitate hydratase (ACONITATEDEHYDR-RXN)
   citrate ⇌ cis-aconitate + H2O  (system)
   Genes: ACFER_RS10090 [WP_012939302.1]
   Rhea 10231; KEGG R01325

3. D-threo-isocitrate hydro-lyase (cis-aconitate-forming);aconitate hydratase;aconitase (ACONITATEHYDR-RXN)
   cis-aconitate + H2O ⇌ D-threo-isocitrate  (system)
   Genes: ACFER_RS10090 [WP_012939302.1]
   Rhea 22147; KEGG R01900